One subsystem of filtered-Reactions.tbl (DriesClose/Validation-PaRMMoSaHN), a genome-scale metabolic model of an organism or community that the file does not name: 47 reactions and 6 genes.

1. Dodecanoyl-[acyl-carrier protein]:malonyl-CoA C-acyltransferase(decarboxylating, oxoacyl- and enoyl-reducing), EC 1.3.1.9
   H+ + NADH + (2E)-Dodecenoyl-[acp] => NAD + Dodecanoyl-ACP  (cytosol)
   Genes: EABAIN_02770 or EABAIN_03965

2. dodecanoyl-[acyl-carrier-protein]:malonyl-[acyl-carrier-protein] C-acyltransferase (decarboxylating), EC 2.3.1.180
   H+ + Dodecanoyl-ACP + Malonyl-acyl-carrierprotein- => CO2 + 3-oxotetradecanoyl-acp + ACP  (cytosol)
   Genes: EABAIN_03965 or EABAIN_04180 or EABAIN_04200

3. acetyl-CoA:[acyl-carrier-protein] S-acetyltransferase, EC 2.3.1.180
   Acetyl-CoA + ACP <=> CoA + Acetyl-ACP  (cytosol)
   Genes: EABAIN_03965 or EABAIN_04180

4. Acyl-[acyl-carrier-protein]:malonyl-[acyl-carrier-protein] C-acyltransferase (decarboxylating), EC 2.3.1.180
   H+ + Malonyl-acyl-carrierprotein- + Acetyl-ACP => CO2 + Acetoacetyl-ACP + ACP  (cytosol)
   Genes: EABAIN_03965 or EABAIN_04180 or EABAIN_04200

5. (3R)-3-Hydroxybutanoyl-[acyl-carrier-protein] hydro-lyase, EC 4.2.1.59, 4.2.1.58, 4.2.1.60, 4.2.1.61
   (R)-3-Hydroxybutanoyl-[acyl-carrier protein] => H2O + But-2-enoyl-[acyl-carrier protein]  (cytosol)
   Genes: EABAIN_02765 or EABAIN_04210

6. Butyryl-[acyl-carrier protein]:malonyl-CoA C-acyltransferase(decarboxylating, oxoacyl- and enoyl-reducing), EC 1.3.1.9
   H+ + NADH + But-2-enoyl-[acyl-carrier protein] => NAD + Butyryl-ACP  (cytosol)
   Genes: EABAIN_02770 or EABAIN_03965

7. butyryl-[acyl-carrier protein]:malonyl-[acyl-carrier-protein] C-acyltransferase (decarboxylating), EC 2.3.1.180
   H+ + Butyryl-ACP + Malonyl-acyl-carrierprotein- => CO2 + 3-Oxohexanoyl-[acp] + ACP  (cytosol)
   Genes: EABAIN_03965 or EABAIN_04180 or EABAIN_04200

8. 3-hydroxyacyl-[acyl-carrier-protein] dehydratase (n-C4:0), EC 4.2.1.59, 4.2.1.58, 4.2.1.60, 4.2.1.61
   (R)-3-Hydroxyacyl-[acyl-carrier protein] <=> H2O + But-2-enoyl-[acyl-carrier protein]  (cytosol)
   Genes: EABAIN_02765 or EABAIN_04210

9. (3R)-3-Hydroxybutanoyl-[acyl-carrier-protein] hydro-lyase, EC 4.2.1.59, 4.2.1.58, 4.2.1.60, 4.2.1.61
   D-3-Hydroxyhexanoyl-[acp] <=> H2O + (2E)-Hexenoyl-[acp]  (cytosol)
   Genes: EABAIN_02765 or EABAIN_03965 or EABAIN_04210

10. Hexanoyl-[acyl-carrier protein]:malonyl-CoA C-acyltransferase(decarboxylating, oxoacyl- and enoyl-reducing), EC 1.3.1.9
   H+ + NADH + (2E)-Hexenoyl-[acp] => NAD + Hexanoyl-ACP  (cytosol)
   Genes: EABAIN_02770 or EABAIN_03965

11. hexanoyl-[acyl-carrier protein]:malonyl-[acyl-carrier-protein] C-acyltransferase (decarboxylating), EC 2.3.1.180
   H+ + Hexanoyl-ACP + Malonyl-acyl-carrierprotein- => CO2 + 3-oxooctanoyl-acp + ACP  (cytosol)
   Genes: EABAIN_03965 or EABAIN_04180 or EABAIN_04200

12. (3R)-3-Hydroxypalmitoyl-[acyl-carrier-protein] hydro-lyase, EC 4.2.1.59, 4.2.1.58, 4.2.1.60, 4.2.1.61
   R-3-hydroxypalmitoyl-acyl-carrierprotein- <=> H2O + (2E)-Hexadecenoyl-[acp]  (cytosol)
   Genes: EABAIN_02765 or EABAIN_03965 or EABAIN_04210

13. Hexadecanoyl-[acyl-carrier protein]:malonyl-CoA C-acyltransferase(decarboxylating, oxoacyl- and enoyl-reducing), EC 1.3.1.9
   H+ + NADH + (2E)-Hexadecenoyl-[acp] => NAD + hexadecanoyl-acp  (cytosol)
   Genes: EABAIN_02770 or EABAIN_03965

14. trans hexadecenoyl-[acp] reductase, EC 1.3.1.9
   H+ + NADH + (2E)-Hexadecenoyl-[acp] => NAD + Palmitoyl-ACP  (cytosol)
   Genes: EABAIN_02770

15. 3-oxoacyl-[acyl-carrier-protein] synthase (n-C18:0), EC 2.3.1.179, 2.3.1.41
   H+ + Malonyl-acyl-carrierprotein- + Palmitoyl-ACP => CO2 + ACP + 3-Oxooctadecanoyl-[acyl-carrier protein]  (cytosol)
   Genes: EABAIN_04200

16. (3R)-3-Hydroxybutanoyl-[acyl-carrier-protein] hydro-lyase, EC 4.2.1.59, 4.2.1.58, 4.2.1.60, 4.2.1.61
   (R)-3-Hydroxydecanoyl-[acyl-carrier protein] <=> H2O + (2E)-Decenoyl-[acp]  (cytosol)
   Genes: EABAIN_02765 or EABAIN_03965 or EABAIN_04210

17. Decanoyl-[acyl-carrier protein]:malonyl-CoA C-acyltransferase(decarboxylating, oxoacyl- and enoyl-reducing), EC 1.3.1.9
   H+ + NADH + (2E)-Decenoyl-[acp] => NAD + Decanoyl-ACP  (cytosol)
   Genes: EABAIN_02770 or EABAIN_03965

18. Decanoyl-[acyl-carrier protein]:malonyl-[acyl-carrier-protein] C-acyltransferase (decarboxylating), EC 2.3.1.180
   H+ + Decanoyl-ACP + Malonyl-acyl-carrierprotein- => CO2 + 3-oxododecanoyl-acp + ACP  (cytosol)
   Genes: EABAIN_03965 or EABAIN_04180 or EABAIN_04200

19. (3R)-3-Hydroxybutanoyl-[acyl-carrier-protein] hydro-lyase, EC 4.2.1.59, 4.2.1.58, 4.2.1.60, 4.2.1.61
   (R)-3-Hydroxyoctanoyl-[acyl-carrier protein] => H2O + (2E)-Octenoyl-[acp]  (cytosol)
   Genes: EABAIN_02765 or EABAIN_03965 or EABAIN_04210

20. Octanoyl-[acyl-carrier protein]:malonyl-CoA C-acyltransferase(decarboxylating, oxoacyl- and enoyl-reducing), EC 1.3.1.9
   H+ + NADH + (2E)-Octenoyl-[acp] => NAD + Octanoyl-ACP  (cytosol)
   Genes: EABAIN_02770 or EABAIN_03965

21. Octanoyl-[acyl-carrier protein]:malonyl-[acyl-carrier-protein] C-acyltransferase (decarboxylating), EC 2.3.1.180
   H+ + Octanoyl-ACP + Malonyl-acyl-carrierprotein- => CO2 + 3-oxodecanoyl-acp + ACP  (cytosol)
   Genes: EABAIN_03965 or EABAIN_04180 or EABAIN_04200

22. (3R)-3-Hydroxypalmitoyl-[acyl-carrier-protein] hydro-lyase, EC 4.2.1.59, 4.2.1.58, 4.2.1.60, 4.2.1.61
   HMA <=> H2O + (2E)-Tetradecenoyl-[acp]  (cytosol)
   Genes: EABAIN_02765 or EABAIN_03965 or EABAIN_04210

23. Tetradecanoyl-[acyl-carrier protein]:malonyl-CoA C-acyltransferase(decarboxylating, oxoacyl- and enoyl-reducing), EC 1.3.1.9
   H+ + NADH + (2E)-Tetradecenoyl-[acp] => NAD + Myristoyl-ACP  (cytosol)
   Genes: EABAIN_02770 or EABAIN_03965

24. Tetradecanoyl-[acyl-carrier protein]:malonyl-[acyl-carrier-protein] C-acyltransferase (decarboxylating), EC 2.3.1.180
   H+ + Myristoyl-ACP + Malonyl-acyl-carrierprotein- => CO2 + 3-oxohexadecanoyl-acp + ACP  (cytosol)
   Genes: EABAIN_03965 or EABAIN_04180 or EABAIN_04200

25. acyl-[acyl-carrier-protein]:NAD+ oxidoreductase, EC 1.3.1.9
   H+ + NADH + trans-2,3-Dehydroacyl-[acyl-carrier protein] => NAD + Acyl-[acyl-carrier protein]  (cytosol)
   Genes: EABAIN_02770

26. (3R)-3-Hydroxypalmitoyl-[acyl-carrier protein] hydro-lyase, EC 4.2.1.59, 4.2.1.58, 4.2.1.60, 4.2.1.61
   R-3-hydroxypalmitoyl-acyl-carrierprotein- <=> H2O + 2-Hexadecenoyl-[acyl-carrier protein]  (cytosol)
   Genes: EABAIN_02765 or EABAIN_04210

27. rxn07579, EC 1.3.1.9
   H+ + NADH + (2E)-Octadecenoyl-[acp] => NAD + Stearoyl-[acyl-carrier protein]  (cytosol)
   Genes: EABAIN_02770

28. 3-hydroxyacyl-[acyl-carrier-protein] dehydratase (n-C12:1), EC 4.2.1.59, 4.2.1.58, 4.2.1.60, 4.2.1.61
   (R)-3-hydroxy-cis-dodec-5-enoyl-[acyl-carrier protein] => H2O + trans-3-cis-5-dodecenoyl-[acyl-carrier protein]  (cytosol)
   Genes: EABAIN_02765 or EABAIN_04210

29. enoyl-[acyl-carrier-protein] reductase (NADH) (n-C12:1), EC 1.3.1.9
   H+ + NADH + trans-3-cis-5-dodecenoyl-[acyl-carrier protein] <=> NAD + cis-dodec-5-enoyl-[acyl-carrier protein]  (cytosol)
   Genes: EABAIN_02770

30. 3-oxoacyl-[acyl-carrier-protein] synthase (n-C14:1), EC 2.3.1.179, 2.3.1.41
   H+ + Malonyl-acyl-carrierprotein- + cis-dodec-5-enoyl-[acyl-carrier protein] => CO2 + ACP + 3-oxo-cis-myristol-7-eoyl-[acyl-carrier protein]  (cytosol)
   Genes: EABAIN_04200

31. 3-hydroxyacyl-[acyl-carrier-protein] dehydratase (n-C14:1), EC 4.2.1.59, 4.2.1.58, 4.2.1.60, 4.2.1.61
   (R)-3-hydroxy-cis-myristol-7-eoyl-[acyl-carrier protein] => H2O + trans-3-cis-7-myristoleoyl-[acyl-carrier protein]  (cytosol)
   Genes: EABAIN_02765 or EABAIN_04210

32. enoyl-[acyl-carrier-protein] reductase (NADH) (n-C14:1), EC 1.3.1.9
   H+ + NADH + trans-3-cis-7-myristoleoyl-[acyl-carrier protein] <=> NAD + Tetradecenoyl-ACP  (cytosol)
   Genes: EABAIN_02770

33. 3-oxoacyl-[acyl-carrier-protein] synthase (n-C16:1), EC 2.3.1.179, 2.3.1.41
   H+ + Malonyl-acyl-carrierprotein- + Tetradecenoyl-ACP => CO2 + ACP + 3-oxo-cis-palm-9-eoyl-[acyl-carrier protein]  (cytosol)
   Genes: EABAIN_04200

34. 3-hydroxyacyl-[acyl-carrier-protein] dehydratase (n-C16:1), EC 4.2.1.59, 4.2.1.58, 4.2.1.60, 4.2.1.61
   (R)-3-hydroxy-cis-palm-9-eoyl-[acyl-carrier protein] => H2O + trans-3-cis-9-palmitoleoyl-[acyl-carrier protein]  (cytosol)
   Genes: EABAIN_02765 or EABAIN_04210

35. enoyl-[acyl-carrier-protein] reductase (NADH) (n-C16:1), EC 1.3.1.9
   H+ + NADH + trans-3-cis-9-palmitoleoyl-[acyl-carrier protein] <=> NAD + Hexadecenoyl-ACP  (cytosol)
   Genes: EABAIN_02770

36. 3-oxoacyl-[acyl-carrier-protein] synthase (n-C18:1), EC 2.3.1.179, 2.3.1.41
   H+ + Malonyl-acyl-carrierprotein- + Hexadecenoyl-ACP => CO2 + ACP + 3-oxo-cis-vacc-11-enoyl-[acyl-carrier protein]  (cytosol)
   Genes: EABAIN_04200

37. 3-hydroxyacyl-[acyl-carrier-protein] dehydratase (n-C18:0), EC 4.2.1.59, 4.2.1.58, 4.2.1.60, 4.2.1.61
   R-3-Hydroxyoctadecanoyl-acyl-carrierprotein- => H2O + trans-octadec-2-enoyl-[acyl-carrier protein]  (cytosol)
   Genes: EABAIN_02765 or EABAIN_04210

38. 3-hydroxyacyl-[acyl-carrier-protein] dehydratase (n-C18:1), EC 4.2.1.59, 4.2.1.58, 4.2.1.60, 4.2.1.61
   (R)-3-hydroxy-cis-vacc-11-enoyl-[acyl-carrier protein] => H2O + trans-3-cis-11-vacceoyl-[acyl-carrier protein]  (cytosol)
   Genes: EABAIN_02765 or EABAIN_04210

39. enoyl-[acyl-carrier-protein] reductase (NADH) (n-C18:1), EC 1.3.1.9
   H+ + NADH + trans-3-cis-11-vacceoyl-[acyl-carrier protein] <=> NAD + Octadecenoyl-ACP  (cytosol)
   Genes: EABAIN_02770

40. 3-oxoacyl-[acyl-carrier-protein] synthase (n-C12:1), EC 2.3.1.179, 2.3.1.41
   H+ + Malonyl-acyl-carrierprotein- + cis-dec-3-enoyl-[acyl-carrier protein] => CO2 + ACP + 3-oxo-cis-dodec-5-enoyl-[acyl-carrier protein]  (cytosol)
   Genes: EABAIN_04200

41. beta-ketoacyl-ACP synthase (2), EC 2.3.1.180
   H+ + Acetyl-CoA + Malonyl-acyl-carrierprotein- => CO2 + CoA + Acetoacetyl-ACP  (cytosol)
   Genes: EABAIN_04180

42. b-ketoacyl synthetase (Iso-C14:0), EC 2.3.1.179, 2.3.1.41
   12 H+ + 8 NADPH + 4 Malonyl-acyl-carrierprotein- + Iso-C6:0 ACP => 4 H2O + 4 CO2 + 8 NADP + 4 ACP + Iso-C14:0 ACP  (cytosol)
   Genes: EABAIN_04200

43. b-ketoacyl synthetase (Iso-C15:0), EC 2.3.1.179, 2.3.1.41
   12 H+ + 8 NADPH + 4 Malonyl-acyl-carrierprotein- + Iso-C7:0 ACP => 4 H2O + 4 CO2 + 8 NADP + 4 ACP + iso-C15:0 ACP  (cytosol)
   Genes: EABAIN_04200

44. b-ketoacyl synthetase (C15:0), EC 2.3.1.179, 2.3.1.41
   15 H+ + 10 NADPH + 5 Malonyl-acyl-carrierprotein- + Fatty Acid (n-C5:0 ACP) => 5 H2O + 5 CO2 + 10 NADP + 5 ACP + pentadecanoyl-ACP (n-C15:0ACP)  (cytosol)
   Genes: EABAIN_04200

45. b-ketoacyl synthetase (Iso-C16:0), EC 2.3.1.179, 2.3.1.41
   15 H+ + 10 NADPH + 5 Malonyl-acyl-carrierprotein- + Iso-C6:0 ACP => 5 H2O + 5 CO2 + 10 NADP + 5 ACP + Iso-C16:0 ACP  (cytosol)
   Genes: EABAIN_04200

46. b-ketoacyl synthetase (C17:0), EC 2.3.1.179, 2.3.1.41
   18 H+ + 12 NADPH + 6 Malonyl-acyl-carrierprotein- + Fatty Acid (n-C5:0 ACP) => 6 H2O + 6 CO2 + 12 NADP + 6 ACP + heptadecanoyl-ACP (n-C17:0ACP)  (cytosol)
   Genes: EABAIN_04200

47. MALONYL-ACPDECARBOX-RXN, EC 2.3.1.179, 2.3.1.41
   H+ + Malonyl-acyl-carrierprotein- => CO2 + Acetyl-ACP  (cytosol)
   Genes: EABAIN_04200

Subsystem: streptorubin B biosynthesis